GCA_900200035.1 (dienerlab/2026_strain_course): beta-alanine degradation II
Organism: an organism or community that the file does not name
3 reactions and 9 genes.

- NAD + CoA + 3-Oxopropanoate => CO2 + NADH + Acetyl-CoA in the cytosol. 3-Oxopropanoate:NAD+ oxidoreductase (decarboxylating, CoA-acetylating) (EC 1.2.1.18), encoded by FZTC01000010_1_132 or FZTC01000010_1_88 or FZTC01000012_1_65 or FZTC01000015_1_42 or FZTC01000017_1_115 or FZTC01000019_1_164 or FZTC01000019_1_464 or FZTC01000019_1_53 or FZTC01000021_1_16. KEGG R00705; MetaNetX MNXR101665.
- NADP + CoA + 3-Oxopropanoate => CO2 + NADPH + Acetyl-CoA in the cytosol. 3-Oxopropanoate:NADP+ oxidoreductase (decarboxylating, CoA-acetylating) (EC 1.2.1.18), encoded by FZTC01000010_1_132 or FZTC01000010_1_88 or FZTC01000012_1_65 or FZTC01000015_1_42 or FZTC01000017_1_115 or FZTC01000019_1_164 or FZTC01000019_1_464 or FZTC01000019_1_53 or FZTC01000021_1_16. KEGG R00706; MetaNetX MNXR106650.
- NADP + CoA + 3-Oxopropanoate <=> H+ + NADPH + Malonyl-CoA in the cytosol. 3-oxopropanoate:NADP+ oxidoreductase (CoA-malonylating) (EC 1.2.1.18), encoded by FZTC01000010_1_132 or FZTC01000010_1_88 or FZTC01000012_1_65 or FZTC01000015_1_42 or FZTC01000017_1_115 or FZTC01000019_1_164 or FZTC01000019_1_464 or FZTC01000019_1_53 or FZTC01000021_1_16. KEGG R00740; MetaNetX MNXR106663.